Sulfur metabolism - Burkholderia pseudomallei 1026b
KEGG pathway bpz00920
Organism: Burkholderia pseudomallei 1026b (Prokaryotes > Bacteria > Betaproteobacteria > Burkholderia)
Genes are placed on KEGG's reference pathway by orthology. The organism may not use every step.
Only part of this genome's gene assignments is listed here.
Class: Metabolism > Energy metabolism

Sulfur is an essential element for life and the metabolism of organic sulfur compounds plays an important role in the global sulfur cycle. Sulfur occurs in various oxidation states ranging from +6 in sulfate to -2 in sulfide (H2S). Sulfate reduction can occur in both an energy consuming assimilatory pathway and an energy producing dissimilatory pathway. The assimilatory pathway, which is found in a wide range of organisms, produces reduced sulfur compounds for the biosynthesis of S-containing amino acids and does not lead to direct excretion of sulfide. In the dissimilatory pathway, which is restricted to obligatory anaerobic bacterial and archaeal lineages, sulfate (or sulfur) is the terminal electron acceptor of the respiratory chain producing large quantities of inorganic sulfide. Both pathways start from the activation of sulfate by reaction with ATP to form adenylyl sulfate (APS). In the assimilatory pathway APS is converted to 3'-phosphoadenylyl sulfate (PAPS) and then reduced to sulfite, and sulfite is further reduced to sulfide by the assimilatory sulfite reductase. In the dissimilatory pathway APS is directly reduced to sulfite, and sulfite is further reduced to sulfide by the dissimilatory sulfite reductase. The capacity for oxidation of sulfur is quite widespread among bacteria and archaea, comprising phototrophs and chemolithoautotrophs. The SOX (sulfur-oxidation) system is a well-known sulfur oxidation pathway and is found in both photosynthetic and non-photosynthetic sulfur-oxidizing bacteria. Green sulfur bacteria and purple sulfur bacteria carry out anoxygenic photosynthesis with reduced sulfur compounds such as sulfide and elemental sulfur, as well as thiosulfate (in some species with the SOX system), as the electron donor for photoautotrophic growth. In some chemolithoautotrophic sulfur oxidizers (such as Thiobacillus denitrificans), it has been suggested that dissimilatory sulfur reduction enzymes operate in the reverse direction, forming a sulfur oxidation pathway from sulfite to APS and then to sulfate.

Assimilatory sulfate reduction, sulfate => H2S (module M00176, complete in this genome)
(1) Sulfate <=> Adenylyl sulfate. ATP + Sulfate <=> Diphosphate + Adenylyl sulfate (R00529, EC 2.7.7.4). Catalysed by sulfate adenylyltransferase subunit 1: cysN (BP1026B_I2581); sulfate adenylyltransferase subunit 2: BP1026B_I1172, BP1026B_I2582.
(2) Adenylyl sulfate => 3'-Phosphoadenylyl sulfate. ATP + Adenylyl sulfate <=> ADP + 3'-Phosphoadenylyl sulfate (R00509, EC 2.7.1.25). Catalysed by adenylylsulfate kinase: BP1026B_I0977, BP1026B_I1157, BP1026B_I1613, BP1026B_II2066.
(3) 3'-Phosphoadenylyl sulfate => Sulfite. Thioredoxin + 3'-Phosphoadenylyl sulfate <=> Thioredoxin disulfide + Sulfite + Adenosine 3',5'-bisphosphate (R02021, EC 1.8.4.8). Catalysed by phosphoadenosine phosphosulfate reductase: cysH (BP1026B_I2583).
(4) Sulfite <=> Hydrogen sulfide. Hydrogen sulfide + 3 NADP+ + 3 H2O <=> Sulfite + 3 NADPH + 3 H+ (R00858, EC 1.8.1.2). Catalysed by sulfite reductase (NADPH) flavoprotein alpha-component: BP1026B_II1316, BP1026B_II1553; sulfite reductase (NADPH) hemoprotein beta-component: BP1026B_I2221, cysI (BP1026B_I2585).

Dimethylsulfoniopropionate (DMSP) degradation, demethylation pathway, DMSP => methanethiol (module M00990, partly present)
(1) S,S-Dimethyl-beta-propiothetin => 3-(Methylthio)propanoate. Reaction R10333.
(2) 3-(Methylthio)propanoate => 3-(Methylthio)propanoyl-CoA. ATP + 3-(Methylthio)propanoate + CoA <=> AMP + Diphosphate + 3-(Methylthio)propanoyl-CoA (R10820, EC 6.2.1.44). Catalysed by 3-(methylthio)propionyl---CoA ligase: BP1026B_I1358, BP1026B_II0804.
(3) 3-(Methylthio)propanoyl-CoA => 3-(Methylthio)acryloyl-CoA. 3-(Methylthio)propanoyl-CoA + Acceptor <=> 3-(Methylthio)acryloyl-CoA + Reduced acceptor (R11130, EC 1.3.99.41). Catalysed by 3-(methylsulfanyl)propanoyl-CoA dehydrogenase: BP1026B_I0815, BP1026B_I2877.
(4) 3-(Methylthio)acryloyl-CoA => Methanethiol + Acetaldehyde. Reaction R10936.

Further reactions
  L-Serine => O-Acetyl-L-serine. L-Serine + Acetyl-CoA <=> O-Acetyl-L-serine + CoA (R00586, EC 2.3.1.30). Catalysed by serine O-acetyltransferase: BP1026B_I1141, BP1026B_II0039, BP1026B_II1429.
  Thiosulfate => Tetrathionate. 2 Thiosulfate + 2 Ferricytochrome c <=> Tetrathionate + 2 Ferrocytochrome c (R00029, EC 1.8.2.2). Catalysed by thiosulfate dehydrogenase: BP1026B_II1853.
  O-Succinyl-L-homoserine + Hydrogen sulfide => Succinate + L-Homocysteine. O-Succinyl-L-homoserine + Hydrogen sulfide <=> L-Homocysteine + Succinate (R01288, EC 2.5.1.-). Catalysed by O-succinylhomoserine sulfhydrylase: metZ (BP1026B_II1809).
  Hydrogen sulfide => Polysulfide. n Hydrogen sulfide + n Quinone <=> Polysulfide + n Hydroquinone (R10152, EC 1.8.5.4). Catalysed by sulfide:quinone oxidoreductase: BP1026B_I1498.
  Sulfite => Sulfate. Sulfite + Quinone + H2O <=> Sulfate + Hydroquinone (R11487, EC 1.8.5.6). Catalysed by sulfite dehydrogenase (quinone) subunit SoeA: BP1026B_II2477.
  Thiosulfate => Sulfite. Thiosulfate + Cyanide ion <=> Sulfite + Thiocyanate (R01931, EC 2.8.1.1). Catalysed by thiosulfate/3-mercaptopyruvate sulfurtransferase: BP1026B_II1893.
  L-Homoserine => O-Succinyl-L-homoserine. Succinyl-CoA + L-Homoserine <=> CoA + O-Succinyl-L-homoserine (R01777, EC 2.3.1.46). Catalysed by homoserine O-acetyltransferase/O-succinyltransferase: metX (BP1026B_I3318).
  Taurine => Sulfite. Taurine + 2-Oxoglutarate + Oxygen <=> Sulfite + Aminoacetaldehyde + Succinate + CO2 (R05320, EC 1.14.11.17). Catalysed by taurine dioxygenase: tauD (BP1026B_II1680).
  Alkanesulfonate => Sulfite. Alkanesulfonate + Reduced FMN + Oxygen <=> Aldehyde + FMN + Sulfite + H2O (R07210, EC 1.14.14.5). Catalysed by FMN reductase: BP1026B_II1519; alkanesulfonate monooxygenase: ssuD (BP1026B_I1818).
  Dimethyl sulfone => Methanesulfonic acid. Dimethyl sulfone + 2 Reduced FMN + 2 Oxygen <=> Methanesulfonic acid + Formaldehyde + 2 FMN + 2 H2O (R10203, EC 1.14.14.35). Catalysed by dimethylsulfone monooxygenase: BP1026B_II0690.
  Methanesulfonic acid => Sulfite. Methanesulfonic acid + Reduced FMN + Oxygen <=> FMN + Sulfite + H2O + Formaldehyde (R10206, EC 1.14.14.34, 1.14.14.5). Catalysed by FMN reductase: BP1026B_II1519; alkanesulfonate monooxygenase: ssuD.

Other genes on the map
  cysA (BP1026B_I1795): sulfate ABC transporter, ATP-binding protein [K02045; EC 7.3.2.3]
  cysT (BP1026B_I1797): sulfate/thiosulfate transport system permease protein [K02046]
  cysW (BP1026B_I1796): sulfate/thiosulfate transport system permease protein [K02047]
  sbp (BP1026B_I3154): sulfate/thiosulfate transport system substrate-binding protein [K02048]
  tauB (BP1026B_II1678): taurine ABC transporter, ATP-binding protein [K10831; EC 7.6.2.7]
  tauA (BP1026B_II1679): taurine transport system substrate-binding protein [K15551]
  tauC (BP1026B_II1677): taurine transport system permease protein [K15552]
  BP1026B_I2295: ABC-type transporter periplasmic sulfonate-binding protein [K15553]
  BP1026B_I0039: ABC transporter, ATP-binding protein [K15555; EC 7.6.2.14]
  BP1026B_I1781: ABC transporter, ATP-binding protein [K15555; EC 7.6.2.14]
  ssuB (BP1026B_I1816): aliphatic sulfonate ABC transporter, ATP-binding protein [K15555; EC 7.6.2.14]

Modules complete in this genome
  Assimilatory sulfate reduction, sulfate => H2S (M00176)
